DL (cumbof/muODE): polyphosphate metabolism
Organism: an organism or community that the file does not name
3 reactions and 2 genes.

reaction | equation | compartment | EC | gene rule | PMID
rxn00104_c0: polyphosphate kinase | PPi + ATP <=> ADP + Triphosphate | cytosol | 2.7.4.1 | CP102280_1_1340 or CP102280_1_1612 | -
rxn02449_c0: Guanosine 3'-diphosphate 5'-triphosphate 5'-phosphohydrolase | H2O + Guanosine 5'-triphosphate,3'-diphosphate => Phosphate + H+ + Guanosine 3',5'-bis(diphosphate) | cytosol | 3.6.1.40 | - | -
rxn09176_c0: polyphosphate kinase | Phosphate + ATP => PPi + ADP | cytosol | 2.7.4.1 | CP102280_1_1340 or CP102280_1_1612 | -